IMP synthesis in Arabidopsis thaliana
Subsystem of Arnold2014_fum2_Cntl_Loopless_tpt1 (HAHerrmann/FluxSamplingCol0Fum2), a genome-scale metabolic model of Arabidopsis thaliana. It holds 10 reactions and 12 genes.

1. ATase_h, EC 2.4.2.14
   H2O, water + Glutamine + 5-Phosphoribosyl 1-pyrophosphate => Glutamate + 5-Phospho-beta-D-ribosylamine + Diphosphate, Pyrophosphate + H+, proton  (chloroplast)
   Genes: ASE1 or ASE2 or ASE3

2. Adenylo-SCA lyase (DCAMPL1_h), EC 4.3.2.2
   1-(5-Phosphoribosyl)-4-(N-succino-carboxamide)-5-aminoimidazole + H+, proton => Fumarate + 5-Amino-1-(5-Phospho-D-ribosyl)imidazole-4-carboxamide  (chloroplast)
   Genes: AT4G18440 or AT1G36280

3. AICAR formyltransferase (AICARFT_h), EC 2.1.2.3
   10-Formyltetrahydrofolate + 5-Amino-1-(5-Phospho-D-ribosyl)imidazole-4-carboxamide => 2 H+, proton + 5-phosphoribosyl-5-formamido-4-imidazole carboxamide + 5,6,7,8-Tetrahydrofolate  (chloroplast)
   Genes: AT2G35040

4. IMP cyclohydrolase (IMPCH_h), EC 3.5.4.10
   5-phosphoribosyl-5-formamido-4-imidazole carboxamide => Inosine 5-phosphate + H2O, water  (chloroplast)
   Genes: AT2G35040

5. FGAM synthase (FGAMS_h), EC 6.3.5.3
   ATP + H2O, water + Glutamine + 5-Phospho-D-ribosyl-N-formylglycineamide => Glutamate + 2 H+, proton + ADP + 5-Phospho-D-ribosyl-N-formylglycineamidine + Orthophosphate  (chloroplast)
   Genes: PUR4 Closed in the default model.

6. FGAM cyclo-ligase (FGAMCL_h), EC 6.3.3.1
   ATP + 5-Phospho-D-ribosyl-N-formylglycineamidine => 5-Aminoimidazole ribonucleotide + H+, proton + ADP + Orthophosphate  (chloroplast)
   Genes: PUR5 Closed in the default model.

7. AIR carboxylase (AIRC_h), EC 4.1.1.21
   5-Aminoimidazole ribonucleotide + CO2, carbon dioxide => 4-Carboxyaminoimidazole ribonucleotide + H+, proton  (chloroplast)
   Genes: AT2G37690 Closed in the default model.

8. SAICAR synthase (SAICARS_h), EC 6.3.2.6
   4-Carboxyaminoimidazole ribonucleotide + Aspartate + ATP => ADP + Orthophosphate + 1-(5-Phosphoribosyl)-4-(N-succino-carboxamide)-5-aminoimidazole + H+, proton  (chloroplast)
   Genes: PUR7 Closed in the default model.

9. PRA-Gly ligase (PRAGlyL_h), EC 6.3.4.13
   5-Phospho-beta-D-ribosylamine + Glycine + ATP => ADP + H+, proton + Orthophosphate + 5-Phospho-D-ribosylglycineamide  (chloroplast)
   Genes: PUR2 Closed in the default model.

10. GAR formyltransferase (GARFT_h), EC 2.1.2.2
   10-Formyltetrahydrofolate + 5-Phospho-D-ribosylglycineamide => 2 H+, proton + 5,6,7,8-Tetrahydrofolate + 5-Phospho-D-ribosyl-N-formylglycineamide  (chloroplast)
   Genes: AT1G31220 Closed in the default model.